Pathway: Biosynthesis of cofactors - Chlamydia trachomatis J/6276tet1
KEGG pathway ctjt01240
Organism: Chlamydia trachomatis J/6276tet1 (Prokaryotes > Bacteria > Chlamydiota > Chlamydia)
Derived from the reference map by orthology, which does not show that the pathway is active here.
Class: Pathway map

[Heme biosynthesis, plants and bacteria, glutamate => heme (module M00121, complete in this genome)]
1) L-Glutamate => L-Glutamyl-tRNA(Glu). tRNA(Glu) + L-Glutamate + ATP <=> L-Glutamyl-tRNA(Glu) + Diphosphate + AMP (R05578, EC 6.1.1.17). Catalysed by glutamyl-tRNA synthetase: gltX (CTJTET1_02340).
2) L-Glutamyl-tRNA(Glu) => (S)-4-Amino-5-oxopentanoate. L-Glutamyl-tRNA(Glu) + NADPH + H+ <=> (S)-4-Amino-5-oxopentanoate + tRNA(Glu) + NADP+ (R04109, EC 1.2.1.70). Catalysed by glutamyl-tRNA reductase: hemA (CTJTET1_03530).
3) (S)-4-Amino-5-oxopentanoate => 5-Aminolevulinate. 5-Aminolevulinate <=> (S)-4-Amino-5-oxopentanoate (R02272, EC 5.4.3.8). Catalysed by glutamate-1-semialdehyde 2,1-aminomutase: CTJTET1_01095.
4) 5-Aminolevulinate => Porphobilinogen. 2 5-Aminolevulinate <=> Porphobilinogen + 2 H2O (R00036, EC 4.2.1.24). Catalysed by porphobilinogen synthase: CTJTET1_03370.
5) Porphobilinogen => Hydroxymethylbilane. 4 Porphobilinogen + H2O <=> Hydroxymethylbilane + 4 Ammonia (R00084, EC 2.5.1.61). Catalysed by hydroxymethylbilane synthase: CTJTET1_01550.
6) Hydroxymethylbilane => Uroporphyrinogen III. Hydroxymethylbilane <=> Uroporphyrinogen III + H2O (R03165, EC 4.2.1.75). Catalysed by uroporphyrinogen-III synthase: hemD (CTJTET1_02275).
7) Uroporphyrinogen III => Coproporphyrinogen III. Uroporphyrinogen III <=> Coproporphyrinogen III + 4 CO2 (R03197, EC 4.1.1.37). Catalysed by uroporphyrinogen decarboxylase: hemE (CTJTET1_03995), hemE (CTJTET1_04150).
8) Coproporphyrinogen III => Protoporphyrinogen IX. Coproporphyrinogen III + 2 S-Adenosyl-L-methionine <=> Protoporphyrinogen IX + 2 CO2 + 2 L-Methionine + 2 5'-Deoxyadenosine (R06895, EC 1.3.98.3). Catalysed by oxygen-independent coproporphyrinogen III oxidase: CTJTET1_03990, CTJTET1_04145.
9) Protoporphyrinogen IX => Protoporphyrin. Protoporphyrinogen IX + 3 Oxygen <=> Protoporphyrin + 3 Hydrogen peroxide (R03222, EC 1.3.3.4). Catalysed by protoporphyrinogen/coproporphyrinogen III oxidase: CTJTET1_03985, CTJTET1_04140.
10) Protoporphyrin => Heme. Protoporphyrin + Fe2+ <=> Heme + 2 H+ (R00310, EC 4.98.1.1). Catalysed by protoporphyrin/coproporphyrin ferrochelatase: hemH (CTJTET1_02575).

[Tetrahydrofolate biosynthesis, mediated by ribA and trpF, GTP => THF (module M00840, complete in this genome)]
1) GTP => 2,5-Diamino-6-(5-phospho-D-ribosylamino)pyrimidin-4(3H)-one. GTP + 4 H2O <=> Formate + 2,5-Diamino-6-(5-phospho-D-ribosylamino)pyrimidin-4(3H)-one + 2 Orthophosphate (R00425, EC 3.5.4.25). Catalysed by 3,4-dihydroxy 2-butanone 4-phosphate synthase / GTP cyclohydrolase II: CTJTET1_03910.
2) 2,5-Diamino-6-(5-phospho-D-ribosylamino)pyrimidin-4(3H)-one => Dihydroneopterin phosphate. 2,5-Diamino-6-(5-phospho-D-ribosylamino)pyrimidin-4(3H)-one <=> Dihydroneopterin phosphate + H2O (R11072, EC 4.2.1.160). Catalysed by 2,5-diamino-6-(5-phospho-D-ribosylamino)pyrimidin-4(3H)-one isomerase/dehydratase: CTJTET1_01695.
3) Dihydroneopterin phosphate => 7,8-Dihydroneopterin. Reaction R04621. No gene is listed for this step.
4) 7,8-Dihydroneopterin => 6-(Hydroxymethyl)-7,8-dihydropterin. 7,8-Dihydroneopterin <=> Glycolaldehyde + 6-(Hydroxymethyl)-7,8-dihydropterin (R03504, EC 4.1.2.25). Catalysed by 7,8-dihydroneopterin aldolase/epimerase/oxygenase: CTJTET1_03265.
5) 6-(Hydroxymethyl)-7,8-dihydropterin => 6-Hydroxymethyl-7,8-dihydropterin diphosphate. ATP + 6-(Hydroxymethyl)-7,8-dihydropterin <=> AMP + 6-Hydroxymethyl-7,8-dihydropterin diphosphate (R03503, EC 2.7.6.3). Catalysed by 2-amino-4-hydroxy-6-hydroxymethyldihydropteridine diphosphokinase / dihydropteroate synthase: CTJTET1_03260.
6) From the product of step 4: 6-(Hydroxymethyl)-7,8-dihydropterin => Dihydropteroate. 6-(Hydroxymethyl)-7,8-dihydropterin + 4-Aminobenzoate <=> Dihydropteroate + H2O (R03066, EC 2.5.1.15). Catalysed by 2-amino-4-hydroxy-6-hydroxymethyldihydropteridine diphosphokinase / dihydropteroate synthase: CTJTET1_03260.
7) From the product of step 5: 6-Hydroxymethyl-7,8-dihydropterin diphosphate => Dihydropteroate. 6-Hydroxymethyl-7,8-dihydropterin diphosphate + 4-Aminobenzoate <=> Diphosphate + Dihydropteroate (R03067, EC 2.5.1.15). Catalysed by 2-amino-4-hydroxy-6-hydroxymethyldihydropteridine diphosphokinase / dihydropteroate synthase: CTJTET1_03260.
8) Dihydropteroate => Dihydrofolate. ATP + Dihydropteroate + L-Glutamate <=> ADP + Orthophosphate + Dihydrofolate (R02237, EC 6.3.2.12, 6.3.2.17). Catalysed by dihydrofolate synthase / folylpolyglutamate synthase: CTJTET1_03250.
9) Dihydrofolate <=> Tetrahydrofolate. Tetrahydrofolate + NAD+ <=> Dihydrofolate + NADH + H+ (R00936, EC 1.5.1.3). Catalysed by dihydrofolate reductase: CTJTET1_03255. Alternatively: Tetrahydrofolate + NADP+ <=> Dihydrofolate + NADPH + H+ (R00939, EC 1.5.1.3). Catalysed by dihydrofolate reductase: CTJTET1_03255.

[Pyrimidine ribonucleotide biosynthesis, UMP => UDP/UTP,CDP/CTP (module M00052, complete in this genome)]
1) UMP <=> UDP. ATP + UMP <=> ADP + UDP (R00158, EC 2.7.4.22). Catalysed by uridylate kinase: pyrH (CTJTET1_03620).
2) UDP <=> UTP. ATP + UDP <=> ADP + UTP (R00156, EC 2.7.4.6). Catalysed by nucleoside-diphosphate kinase: ndk (CTJTET1_02665).
3) UTP => CTP. ATP + UTP + Ammonia <=> ADP + Orthophosphate + CTP (R00571, EC 6.3.4.2). Catalysed by CTP synthase: pyrG (CTJTET1_00960). Alternatively: ATP + UTP + L-Glutamine + H2O <=> ADP + Orthophosphate + CTP + L-Glutamate (R00573, EC 6.3.4.2). Catalysed by CTP synthase: pyrG.
4) CTP <=> CDP. ATP + CDP <=> ADP + CTP (R00570, EC 2.7.4.6). Catalysed by nucleoside-diphosphate kinase: ndk.

[Riboflavin biosynthesis, plants and bacteria, GTP => riboflavin/FMN/FAD (module M00125, partly present)]
1) GTP => 2,5-Diamino-6-(5-phospho-D-ribosylamino)pyrimidin-4(3H)-one. Reaction R00425 (CTJTET1_03910), as in step 1 of module M00840.
2) 2,5-Diamino-6-(5-phospho-D-ribosylamino)pyrimidin-4(3H)-one => 5-Amino-6-(5'-phosphoribosylamino)uracil. 2,5-Diamino-6-(5-phospho-D-ribosylamino)pyrimidin-4(3H)-one + H2O <=> 5-Amino-6-(5'-phosphoribosylamino)uracil + Ammonia (R03459, EC 3.5.4.26). Catalysed by diaminohydroxyphosphoribosylaminopyrimidine deaminase / 5-amino-6-(5-phosphoribosylamino)uracil reductase: CTJTET1_03905.
3) 5-Amino-6-(5'-phosphoribosylamino)uracil => 5-Amino-6-(5'-phospho-D-ribitylamino)uracil. 5-Amino-6-(5'-phospho-D-ribitylamino)uracil + NADP+ <=> 5-Amino-6-(5'-phosphoribosylamino)uracil + NADPH + H+ (R03458, EC 1.1.1.193). Catalysed by diaminohydroxyphosphoribosylaminopyrimidine deaminase / 5-amino-6-(5-phosphoribosylamino)uracil reductase: CTJTET1_03905.
4) 5-Amino-6-(5'-phospho-D-ribitylamino)uracil => 5-Amino-6-(1-D-ribitylamino)uracil. Reaction R07280. No gene is listed for this step.
5) New starting compound: D-Ribulose 5-phosphate => L-3,4-Dihydroxybutan-2-one 4-phosphate. D-Ribulose 5-phosphate <=> L-3,4-Dihydroxybutan-2-one 4-phosphate + Formate (R07281, EC 4.1.99.12). Catalysed by 3,4-dihydroxy 2-butanone 4-phosphate synthase / GTP cyclohydrolase II: CTJTET1_03910.
6) 5-Amino-6-(1-D-ribitylamino)uracil + L-3,4-Dihydroxybutan-2-one 4-phosphate => 6,7-Dimethyl-8-(D-ribityl)lumazine. 5-Amino-6-(1-D-ribitylamino)uracil + L-3,4-Dihydroxybutan-2-one 4-phosphate <=> 6,7-Dimethyl-8-(D-ribityl)lumazine + 2 H2O + Orthophosphate (R04457, EC 2.5.1.78). Catalysed by 6,7-dimethyl-8-ribityllumazine synthase: ribH (CTJTET1_03915).
7) 6,7-Dimethyl-8-(D-ribityl)lumazine => Riboflavin. 2 6,7-Dimethyl-8-(D-ribityl)lumazine <=> Riboflavin + 5-Amino-6-(1-D-ribitylamino)uracil (R00066, EC 2.5.1.9). Catalysed by riboflavin synthase: CTJTET1_02120.
8) Riboflavin => FMN. ATP + Riboflavin <=> ADP + FMN (R00549, EC 2.7.1.26). Catalysed by riboflavin kinase / FMN adenylyltransferase: CTJTET1_00485.
9) FMN => FAD. ATP + FMN <=> Diphosphate + FAD (R00161, EC 2.7.7.2). Catalysed by riboflavin kinase / FMN adenylyltransferase: CTJTET1_00485.

[Pimeloyl-ACP biosynthesis, BioC-BioH pathway, malonyl-ACP => pimeloyl-ACP (module M00572, partly present)]
1) Malonyl-[acyl-carrier protein] => Malonyl-[acp] methyl ester. Reaction R09543. No gene is listed for this step.
2) Malonyl-[acp] methyl ester => 3-Ketoglutaryl-[acp] methyl ester. Malonyl-[acp] methyl ester + Malonyl-[acyl-carrier protein] <=> 3-Ketoglutaryl-[acp] methyl ester + CO2 + Acyl-carrier protein (R10115, EC 2.3.1.179). Catalysed by 3-oxoacyl-[acyl-carrier-protein] synthase II: CTJTET1_04275.
3) 3-Ketoglutaryl-[acp] methyl ester => 3-Hydroxyglutaryl-[acp] methyl ester. 3-Ketoglutaryl-[acp] methyl ester + NADPH + H+ <=> 3-Hydroxyglutaryl-[acp] methyl ester + NADP+ (R10116, EC 1.1.1.100). Catalysed by 3-oxoacyl-[acyl-carrier protein] reductase: fabG (CTJTET1_01235).
4) 3-Hydroxyglutaryl-[acp] methyl ester => Enoylglutaryl-[acp] methyl ester. 3-Hydroxyglutaryl-[acp] methyl ester <=> Enoylglutaryl-[acp] methyl ester + H2O (R10117, EC 4.2.1.59). Catalysed by 3-hydroxyacyl-[acyl-carrier-protein] dehydratase: fabZ (CTJTET1_02825).
5) Enoylglutaryl-[acp] methyl ester => Glutaryl-[acp] methyl ester. Enoylglutaryl-[acp] methyl ester + NADPH + H+ <=> Glutaryl-[acp] methyl ester + NADP+ (R10118, EC 1.3.1.10). Catalysed by enoyl-[acyl-carrier protein] reductase I: CTJTET1_00545.
6) Glutaryl-[acp] methyl ester => 3-Ketopimeloyl-[acp] methyl ester. Glutaryl-[acp] methyl ester + Malonyl-[acyl-carrier protein] <=> 3-Ketopimeloyl-[acp] methyl ester + CO2 + Acyl-carrier protein (R10119, EC 2.3.1.179). Catalysed by 3-oxoacyl-[acyl-carrier-protein] synthase II: CTJTET1_04275.
7) 3-Ketopimeloyl-[acp] methyl ester => 3-Hydroxypimeloyl-[acp] methyl ester. 3-Ketopimeloyl-[acp] methyl ester + NADPH + H+ <=> 3-Hydroxypimeloyl-[acp] methyl ester + NADP+ (R10120, EC 1.1.1.100). Catalysed by 3-oxoacyl-[acyl-carrier protein] reductase: fabG.
8) 3-Hydroxypimeloyl-[acp] methyl ester => Enoylpimeloyl-[acp] methyl ester. 3-Hydroxypimeloyl-[acp] methyl ester <=> Enoylpimeloyl-[acp] methyl ester + H2O (R10121, EC 4.2.1.59). Catalysed by 3-hydroxyacyl-[acyl-carrier-protein] dehydratase: fabZ.
9) Enoylpimeloyl-[acp] methyl ester => Pimeloyl-[acyl-carrier protein] methyl ester. Enoylpimeloyl-[acp] methyl ester + NADPH + H+ <=> Pimeloyl-[acyl-carrier protein] methyl ester + NADP+ (R10122, EC 1.3.1.10). Catalysed by enoyl-[acyl-carrier protein] reductase I: CTJTET1_00545.
10) Pimeloyl-[acyl-carrier protein] methyl ester => Pimeloyl-[acyl-carrier protein]. Reaction R09725. No gene is listed for this step.

[Heme biosynthesis, bacteria, glutamyl-tRNA => coproporphyrin III => heme (module M00926, partly present)]
1) L-Glutamyl-tRNA(Glu) => (S)-4-Amino-5-oxopentanoate. Reaction R04109 (hemA), as in step 2 of module M00121.
2) (S)-4-Amino-5-oxopentanoate => 5-Aminolevulinate. Reaction R02272 (CTJTET1_01095), as in step 3 of module M00121.
3) 5-Aminolevulinate => Porphobilinogen. Reaction R00036 (CTJTET1_03370), as in step 4 of module M00121.
4) Porphobilinogen => Hydroxymethylbilane. Reaction R00084 (CTJTET1_01550), as in step 5 of module M00121.
5) Hydroxymethylbilane => Uroporphyrinogen III. Reaction R03165 (hemD), as in step 6 of module M00121.
6) Uroporphyrinogen III => Coproporphyrinogen III. Reaction R03197 (hemE), as in step 7 of module M00121.
7) Coproporphyrinogen III => Coproporphyrin III. Coproporphyrinogen III + 3 Oxygen <=> Coproporphyrin III + 3 Hydrogen peroxide (R04178, EC 1.3.3.15). Catalysed by protoporphyrinogen/coproporphyrinogen III oxidase: CTJTET1_03985, CTJTET1_04140.
8) Coproporphyrin III => Fe-coproporphyrin III. Fe-coproporphyrin III + 2 H+ <=> Coproporphyrin III + Fe2+ (R11329, EC 4.99.1.9). Catalysed by protoporphyrin/coproporphyrin ferrochelatase: hemH.
9) Fe-coproporphyrin III => Heme. Reaction R11522. No gene is listed for this step.

[C1-unit interconversion, prokaryotes (module M00140, partly present)]
1) Tetrahydrofolate => 5,10-Methylenetetrahydrofolate. 5,10-Methylenetetrahydrofolate + Glycine + H2O <=> Tetrahydrofolate + L-Serine (R00945, EC 2.1.2.1). Catalysed by glycine hydroxymethyltransferase: CTJTET1_02265.
2) 5,10-Methylenetetrahydrofolate <=> 5,10-Methenyltetrahydrofolate. 5,10-Methylenetetrahydrofolate + NADP+ <=> 5,10-Methenyltetrahydrofolate + NADPH (R01220, EC 1.5.1.5). Catalysed by methylenetetrahydrofolate dehydrogenase (NADP+) / methenyltetrahydrofolate cyclohydrolase: CTJTET1_00415.
3) 5,10-Methenyltetrahydrofolate <=> 10-Formyltetrahydrofolate. 5,10-Methenyltetrahydrofolate + H2O <=> 10-Formyltetrahydrofolate + H+ (R01655, EC 3.5.4.9). Catalysed by methylenetetrahydrofolate dehydrogenase (NADP+) / methenyltetrahydrofolate cyclohydrolase: CTJTET1_00415.
4) 10-Formyltetrahydrofolate => Tetrahydrofolate. Reaction R00943. No gene is listed for this step.

[Adenine ribonucleotide biosynthesis, IMP => ADP,ATP (module M00049, partly present)]
1) IMP => N6-(1,2-Dicarboxyethyl)-AMP. Reaction R01135. No gene is listed for this step.
2) N6-(1,2-Dicarboxyethyl)-AMP => AMP. Reaction R01083. No gene is listed for this step.
3) AMP => ADP. ATP + AMP <=> 2 ADP (R00127, EC 2.7.4.3). Catalysed by adenylate kinase: adk (CTJTET1_00670).
4) ADP => ATP. ATP + NDP <=> ADP + Nucleoside triphosphate (R00331, EC 2.7.4.6). Catalysed by nucleoside-diphosphate kinase: ndk.

[Lipoic acid biosynthesis, plants and bacteria, octanoyl-ACP => dihydrolipoyl-E2/H (module M00881, partly present)]
1) Octanoyl-[acp] => [Lipoyl-carrier protein E2]-N6-octanoyl-L-lysine. Reaction R12427. No gene is listed for this step.
2) [Lipoyl-carrier protein E2]-N6-octanoyl-L-lysine => Enzyme N6-(dihydrolipoyl)lysine. [Lipoyl-carrier protein E2]-N6-octanoyl-L-lysine + [Fe-S] cluster scaffold protein carrying a [4Fe-4S]2+ cluster + 2 S-Adenosyl-L-methionine + 2 Reduced [2Fe-2S] ferredoxin + 8 H+ <=> Enzyme N6-(dihydrolipoyl)lysine + [Fe-S] cluster scaffold protein + 2 Hydrogen sulfide + 4 Fe2+ + 2 L-Methionine + 2 5'-Deoxyadenosine + 2 Oxidized [2Fe-2S] ferredoxin (R12423, EC 2.8.1.8). Catalysed by lipoyl synthase: CTJTET1_02965.
3) From the substrate of step 1: Octanoyl-[acp] => [Glycine cleavage system H]-N6-octanoyl-L-lysine. Reaction R12428. No gene is listed for this step.
4) [Glycine cleavage system H]-N6-octanoyl-L-lysine => Dihydrolipoylprotein. [Glycine cleavage system H]-N6-octanoyl-L-lysine + [Fe-S] cluster scaffold protein carrying a [4Fe-4S]2+ cluster + 2 S-Adenosyl-L-methionine + 2 Reduced [2Fe-2S] ferredoxin + 8 H+ <=> Dihydrolipoylprotein + [Fe-S] cluster scaffold protein + 2 Hydrogen sulfide + 4 Fe2+ + 2 L-Methionine + 2 5'-Deoxyadenosine + 2 Oxidized [2Fe-2S] ferredoxin (R12424, EC 2.8.1.8). Catalysed by lipoyl synthase: CTJTET1_02965.

[Further reactions]
- Demethylmenaquinol => Menaquinol. Demethylmenaquinol + S-Adenosyl-L-methionine <=> Menaquinol + S-Adenosyl-L-homocysteine (R09736, EC 2.1.1.163). Catalysed by demethylmenaquinone methyltransferase / 2-methoxy-6-polyprenyl-1,4-benzoquinol methylase: ubiE (CTJTET1_02245).
- 4-Hydroxybenzoate + all-trans-Polyprenyl diphosphate => 4-Hydroxy-3-polyprenylbenzoate. all-trans-Polyprenyl diphosphate + 4-Hydroxybenzoate <=> 4-Hydroxy-3-polyprenylbenzoate + Diphosphate (R05000, EC 2.5.1.39). Catalysed by 4-hydroxybenzoate polyprenyltransferase: ubiA (CTJTET1_01140).
- 4-Hydroxy-3-polyprenylbenzoate => 2-Polyprenylphenol. 2-Polyprenylphenol + CO2 <=> 4-Hydroxy-3-polyprenylbenzoate (R04985, EC 4.1.1.98). Catalysed by flavin prenyltransferase: CTJTET1_01145.
- 2-Methoxy-6-all-trans-polyprenyl-1,4-benzoquinol => 5-Methoxy-2-methyl-3-(all-trans-polyprenyl)benzene-1,4-diol. S-Adenosyl-L-methionine + 2-Methoxy-6-all-trans-polyprenyl-1,4-benzoquinol <=> S-Adenosyl-L-homocysteine + 5-Methoxy-2-methyl-3-(all-trans-polyprenyl)benzene-1,4-diol (R09737, EC 2.1.1.201). Catalysed by demethylmenaquinone methyltransferase / 2-methoxy-6-polyprenyl-1,4-benzoquinol methylase: ubiE.
- Pimeloyl-[acyl-carrier protein] => 8-Amino-7-oxononanoate. Pimeloyl-[acyl-carrier protein] + L-Alanine <=> 8-Amino-7-oxononanoate + Acyl-carrier protein + CO2 (R10124, EC 2.3.1.47). Catalysed by 8-amino-7-oxononanoate synthase: CTJTET1_04310.
- Pimeloyl-CoA => 8-Amino-7-oxononanoate. Pimeloyl-CoA + L-Alanine <=> 8-Amino-7-oxononanoate + CoA + CO2 (R03210, EC 2.3.1.47). Catalysed by 8-amino-7-oxononanoate synthase: CTJTET1_04310.
- 3-[(1-Carboxyvinyl)oxy]benzoate => 6-Amino-6-deoxyfutalosine. S-Adenosyl-L-methionine + 3-[(1-Carboxyvinyl)oxy]benzoate + H2O <=> 6-Amino-6-deoxyfutalosine + L-Methionine + HCO3- (R10667, EC 2.5.1.120). Catalysed by aminodeoxyfutalosine synthase: CTJTET1_02235.
- Dehypoxanthine futalosine => Cyclic dehypoxanthine futalosine. Dehypoxanthine futalosine + S-Adenosyl-L-methionine <=> Cyclic dehypoxanthine futalosine + 5'-Deoxyadenosine + L-Methionine (R08588, EC 1.21.98.1). Catalysed by cyclic dehypoxanthinyl futalosine synthase: CTJTET1_04260.
- Dephospho-CoA => CoA. ATP + Dephospho-CoA <=> ADP + CoA (R00130, EC 2.7.1.24). Catalysed by dephospho-CoA kinase: coaE (CTJTET1_02610).
- Dihydrofolate <=> Folate. Dihydrofolate + NAD+ <=> Folate + NADH + H+ (R02235, EC 1.5.1.3). Catalysed by dihydrofolate reductase: CTJTET1_03255.
- Folate => Tetrahydrofolate. Tetrahydrofolate + 2 NAD+ <=> Folate + 2 NADH + 2 H+ (R00937, EC 1.5.1.3). Catalysed by dihydrofolate reductase: CTJTET1_03255.
- Tetrahydrofolate <=> THF-L-glutamate. ATP + Tetrahydrofolate + L-Glutamate <=> ADP + Orthophosphate + THF-L-glutamate (R00942, EC 6.3.2.17). Catalysed by dihydrofolate synthase / folylpolyglutamate synthase: CTJTET1_03250.
- Folate => Tetrahydrofolate. Tetrahydrofolate + 2 NADP+ <=> Folate + 2 NADPH + 2 H+ (R00940, EC 1.5.1.3). Catalysed by dihydrofolate reductase: CTJTET1_03255.
- Dihydrofolate <=> Folate. Dihydrofolate + NADP+ <=> Folate + NADPH + H+ (R02236, EC 1.5.1.3). Catalysed by dihydrofolate reductase: CTJTET1_03255.
- Enzyme N6-(dihydrolipoyl)lysine <=> Enzyme N6-(lipoyl)lysine. Enzyme N6-(dihydrolipoyl)lysine + NAD+ <=> Enzyme N6-(lipoyl)lysine + NADH + H+ (R07618, EC 1.8.1.4). Catalysed by dihydrolipoyl dehydrogenase: CTJTET1_02960.
- L-Cysteine => [Enzyme]-S-sulfanylcysteine. [Enzyme]-cysteine + L-Cysteine <=> [Enzyme]-S-sulfanylcysteine + L-Alanine (R07460, EC 2.8.1.7). Catalysed by cysteine desulfurase: CTJTET1_01340, CTJTET1_03855.
- Octanoic acid => [Lipoyl-carrier protein E2]-N6-octanoyl-L-lysine. ATP + Octanoic acid + Lipoyl-carrier protein E2 <=> [Lipoyl-carrier protein E2]-N6-octanoyl-L-lysine + AMP + Diphosphate (R12429, EC 6.3.1.20). Catalysed by lipoate---protein ligase: CTJTET1_01475, CTJTET1_02660.
- 7,8-Dihydrobiopterin => Tetrahydrobiopterin. Tetrahydrobiopterin + NADP+ <=> 7,8-Dihydrobiopterin + NADPH + H+ (R11765, EC 1.5.1.3). Catalysed by dihydrofolate reductase: CTJTET1_03255.
- THF-polyglutamate <=> THF-polyglutamate. ATP + THF-polyglutamate(n) + L-Glutamate <=> ADP + Orthophosphate + THF-polyglutamate(n+1) (R04241, EC 6.3.2.17). Catalysed by dihydrofolate synthase / folylpolyglutamate synthase: CTJTET1_03250.

[Modules complete in this genome]
- Pyrimidine ribonucleotide biosynthesis, UMP => UDP/UTP,CDP/CTP (M00052)
- Heme biosynthesis, plants and bacteria, glutamate => heme (M00121)
- Tetrahydrofolate biosynthesis, mediated by ribA and trpF, GTP => THF (M00840)
